Burkholderia.gladioli_10_model (LanCong07/maize): Cofactor and Prosthetic Group Biosynthesis
Organism: Burkholderia gladioli
23 reactions and 3 genes.
The model file names no subsystems; reactions are grouped by the subsystem or pathway that their identifiers have in BiGG, VMH, KEGG or MetaCyc, so a group may be only a fragment of its pathway.

reaction | equation | compartment | EC | gene rule | PMID
2 3 dihydroxybenzoylserine hydrolase | 2,3-dihydroxybenzoylserine + H2O => 2,3-Dihydroxybenzoate + L-Serine | cytosol | - | - | -
2,3-dihydroxybenzoate adenylate synthase | 2,3-Dihydroxybenzoate + ATP + H+ => (2,3-Dihydroxybenzoyl)adenylate + Diphosphate | cytosol | 2.7.7.58 | - | -
Enterochelin synthase | 3 (2,3-Dihydroxybenzoyl)adenylate + 3 L-seryl-AMP => 6 AMP + Enterochelin + 10 H+ | cytosol | - | - | -
(L-seryl)adenylate synthase | ATP + H+ + L-Serine <=> Diphosphate + L-seryl-AMP | cytosol | - | bin1_SPAdes_re_assembly_contigs_fa_115 | -
MNXR18583 | Reduced FMN + Nicotinamide adenine dinucleotide - reduced + O2 <=> H+ + Barbiturate + 5,6-Dimethylbenzimidazole + D-Erythrose 4-phosphate + H2O + Nicotinamide adenine dinucleotide | cytosol | - | - | -
1-deoxy-D-xylulose 5-phosphate synthase | Glyceraldehyde 3-phosphate + H+ + Pyruvate => CO2 + 1-deoxy-D-xylulose 5-phosphate | cytosol | 2.2.1.7 | - | -
GDP diphosphokinase | ATP + GDP => AMP + H+ + Guanosine 3',5'-bis(diphosphate) | cytosol | 2.7.6.5 | bin1_SPAdes_re_assembly_contigs_fa_38 or bin1_SPAdes_re_assembly_contigs_fa_95 | -
Guanosine-3',5'-bis(diphosphate) 3'-diphosphatase | H2O + Guanosine 3',5'-bis(diphosphate) => GDP + Diphosphate | cytosol | 3.1.7.2 | bin1_SPAdes_re_assembly_contigs_fa_38 | -
Glutathione oxidoreductase | Oxidized glutathione + H+ + Nicotinamide adenine dinucleotide phosphate - reduced <=> 2 Reduced glutathione + Nicotinamide adenine dinucleotide phosphate | cytosol | 1.8.1.7 | - | -
GTP diphosphokinase | ATP + GTP => AMP + Guanosine 3'-diphosphate 5'-triphosphate + H+ | cytosol | 2.7.6.5 | bin1_SPAdes_re_assembly_contigs_fa_95 | -
Guanosine 3'-diphosphate 5'-triphosphate 3'-diphosphatase | Guanosine 3'-diphosphate 5'-triphosphate + H2O => GTP + Diphosphate | cytosol | 3.1.7.2 | bin1_SPAdes_re_assembly_contigs_fa_38 | -
Isopentenyl-diphosphate D-isomerase | Isopentenyl diphosphate <=> Dimethylallyl diphosphate | cytosol | 5.3.3.2 | - | -
Dimethylallyltranstransferase | Dimethylallyl diphosphate + Isopentenyl diphosphate => Geranyl diphosphate + Diphosphate | cytosol | 2.5.1.1 | - | -
Geranyltranstransferase | Geranyl diphosphate + Isopentenyl diphosphate => Farnesyl diphosphate + Diphosphate | cytosol | 2.5.1.10 | - | -
Octaprenyl pyrophosphate synthase | Farnesyl diphosphate + 5 Isopentenyl diphosphate => All-trans-Octaprenyl diphosphate + 5 Diphosphate | cytosol | 2.5.1.90 | - | -
1,4-dihydroxy-2-naphthoate octaprenyltransferase | 1,4-Dihydroxy-2-naphthoate + All-trans-Octaprenyl diphosphate => 2-Demethylmenaquinone 8 + CO2 + H+ + Diphosphate | cytosol | - | - | -
S-adenosylmethione:2-demethylmenaquinone methyltransferase | 2-Demethylmenaquinone 8 + S-Adenosyl-L-methionine => S-Adenosyl-L-homocysteine + H+ + Menaquinone 8 | cytosol | - | - | -
Nicotinamide-nucleotide adenylyltransferase | ATP + H+ + NMN => Nicotinamide adenine dinucleotide + Diphosphate | cytosol | 2.7.7.1, 2.7.7.18 | - | -
Naphthoate synthase | O-Succinylbenzoyl-CoA => Coenzyme A + 1,4-Dihydroxy-2-naphthoate | cytosol | 4.1.3.36 | - | -
Phosphomethylpyrimidine kinase | 4-Amino-2-methyl-5-phosphomethylpyrimidine + ATP => 2-Methyl-4-amino-5-hydroxymethylpyrimidine diphosphate + ADP | cytosol | 2.7.4.7 | - | -
Thiamine-phosphate diphosphorylase | 2-Methyl-4-amino-5-hydroxymethylpyrimidine diphosphate + 4-Methyl-5-(2-phosphoethyl)-thiazole + H+ => Diphosphate + Thiamin monophosphate | cytosol | 2.5.1.3 | - | -
Thiamine-phosphate kinase | ATP + Thiamin monophosphate => ADP + Thiamine diphosphate | cytosol | 2.7.4.16 | - | -
Pyridoxal 5-phosphate synthase | Glyceraldehyde 3-phosphate + L-Glutamine + D-Ribulose 5-phosphate <=> L-Glutamate + 3 H2O + H+ + Phosphate + Pyridoxal 5'-phosphate | cytosol | 4.3.3.6 | - | -